# Histidine metabolism - Amycolatopsis sp. BJA-103
KEGG pathway amyb00340
Organism: Amycolatopsis sp. BJA-103 (Prokaryotes > Bacteria > Actinomycetota > Amycolatopsis)
The steps and any description are KEGG's general ones. This genome's genes are matched to them by orthology.
Class: Metabolism > Amino acid metabolism

Histidine biosynthesis, PRPP => histidine (module M00026, complete in this genome):
Step 1: 5-Phospho-alpha-D-ribose 1-diphosphate <=> 1-(5-Phospho-D-ribosyl)-ATP. 1-(5-Phospho-D-ribosyl)-ATP + Diphosphate <=> ATP + 5-Phospho-alpha-D-ribose 1-diphosphate (R01071, EC 2.4.2.17). Catalysed by ATP phosphoribosyltransferase: BKN51_11505.
Step 2: 1-(5-Phospho-D-ribosyl)-ATP => Phosphoribosyl-AMP. 1-(5-Phospho-D-ribosyl)-ATP + H2O <=> Phosphoribosyl-AMP + Diphosphate (R04035, EC 3.6.1.31). Catalysed by phosphoribosyl-ATP pyrophosphohydrolase: BKN51_11500.
Step 3: Phosphoribosyl-AMP => 5-(5-Phospho-D-ribosylaminoformimino)-1-(5-phosphoribosyl)-imidazole-4-carboxamide. Phosphoribosyl-AMP + H2O <=> 5-(5-Phospho-D-ribosylaminoformimino)-1-(5-phosphoribosyl)-imidazole-4-carboxamide (R04037, EC 3.5.4.19). Catalysed by phosphoribosyl-AMP cyclohydrolase: BKN51_21675.
Step 4: 5-(5-Phospho-D-ribosylaminoformimino)-1-(5-phosphoribosyl)-imidazole-4-carboxamide <=> N-(5'-Phospho-D-1'-ribulosylformimino)-5-amino-1-(5''-phospho-D-ribosyl)-4-imidazolecarboxamide (R04640, EC 5.3.1.16). Catalysed by phosphoribosyl isomerase A: BKN51_21750.
Step 5: N-(5'-Phospho-D-1'-ribulosylformimino)-5-amino-1-(5''-phospho-D-ribosyl)-4-imidazolecarboxamide => D-erythro-1-(Imidazol-4-yl)glycerol 3-phosphate. N-(5'-Phospho-D-1'-ribulosylformimino)-5-amino-1-(5''-phospho-D-ribosyl)-4-imidazolecarboxamide + L-Glutamine <=> D-erythro-1-(Imidazol-4-yl)glycerol 3-phosphate + 1-(5'-Phosphoribosyl)-5-amino-4-imidazolecarboxamide + L-Glutamate (R04558, EC 4.3.2.10). Catalysed by imidazole glycerol-phosphate synthase subunit HisF: BKN51_21685; imidazole glycerol-phosphate synthase subunit HisH: BKN51_21755.
Step 6: D-erythro-1-(Imidazol-4-yl)glycerol 3-phosphate => 3-(Imidazol-4-yl)-2-oxopropyl phosphate. D-erythro-1-(Imidazol-4-yl)glycerol 3-phosphate <=> 3-(Imidazol-4-yl)-2-oxopropyl phosphate + H2O (R03457, EC 4.2.1.19). Catalysed by imidazoleglycerol-phosphate dehydratase: BKN51_21815.
Step 7: 3-(Imidazol-4-yl)-2-oxopropyl phosphate <=> L-Histidinol phosphate. L-Histidinol phosphate + 2-Oxoglutarate <=> 3-(Imidazol-4-yl)-2-oxopropyl phosphate + L-Glutamate (R03243, EC 2.6.1.9). Catalysed by histidinol-phosphate aminotransferase: BKN51_00630, BKN51_21820, BKN51_35535.
Step 8: L-Histidinol phosphate => L-Histidinol. L-Histidinol phosphate + H2O <=> L-Histidinol + Orthophosphate (R03013, EC 3.1.3.15). Catalysed by histidinol-phosphatase: BKN51_38945.
Step 9: L-Histidinol => L-Histidinal. L-Histidinol + NAD+ <=> L-Histidinal + NADH + H+ (R03012, EC 1.1.1.23). Catalysed by histidinol dehydrogenase: BKN51_21825.
Step 10: L-Histidinal => L-Histidine. L-Histidinal + H2O + NAD+ <=> L-Histidine + NADH + H+ (R01163, EC 1.1.1.23). Catalysed by histidinol dehydrogenase: BKN51_21825.

Histidine degradation, histidine => N-formiminoglutamate => glutamate (module M00045, partly present):
Step 1: L-Histidine => Urocanate. L-Histidine <=> Urocanate + Ammonia (R01168, EC 4.3.1.3). Catalysed by histidine ammonia-lyase: BKN51_04740, BKN51_40385, BKN51_36400.
Step 2: Urocanate => 4-Imidazolone-5-propanoate. 4-Imidazolone-5-propanoate <=> Urocanate + H2O (R02914, EC 4.2.1.49). Catalysed by urocanate hydratase: BKN51_40390.
Step 3: 4-Imidazolone-5-propanoate => N-Formimino-L-glutamate. 4-Imidazolone-5-propanoate + H2O <=> N-Formimino-L-glutamate (R02288, EC 3.5.2.7). Catalysed by imidazolonepropionase: BKN51_40405.
Step 4: N-Formimino-L-glutamate => N-Formyl-L-glutamate. Reaction R02286. No gene is listed for this step.
Step 5: N-Formyl-L-glutamate => L-Glutamate. Reaction R00525. No gene is listed for this step.

Ergothioneine biosynthesis, bacteria, histidine => ergothioneine (module M01062, partly present):
Step 1: L-Glutamate + L-Cysteine => gamma-L-Glutamyl-L-cysteine. ATP + L-Glutamate + L-Cysteine <=> ADP + Orthophosphate + gamma-L-Glutamyl-L-cysteine (R00894, EC 6.3.2.2). Catalysed by glutamate---cysteine ligase: BKN51_11235.
Step 2: New starting compound: L-Histidine => Hercynine. L-Histidine + 3 S-Adenosyl-L-methionine + H+ <=> Hercynine + 3 S-Adenosyl-L-homocysteine (R01169, EC 2.1.1.44). Catalysed by L-histidine Nalpha-methyltransferase: BKN51_11250.
Step 3: gamma-L-Glutamyl-L-cysteine + Hercynine => gamma-L-Glutamyl-S-(hercyn-2-yl)-L-cysteine S-oxide. Hercynine + gamma-L-Glutamyl-L-cysteine + Oxygen <=> gamma-L-Glutamyl-S-(hercyn-2-yl)-L-cysteine S-oxide + H2O (R11013, EC 1.14.99.50). Catalysed by gamma-glutamyl hercynylcysteine S-oxide synthase: BKN51_11240.
Step 4: gamma-L-Glutamyl-S-(hercyn-2-yl)-L-cysteine S-oxide => S-(Hercyn-2-yl)-L-cysteine S-oxide. gamma-L-Glutamyl-S-(hercyn-2-yl)-L-cysteine S-oxide + H2O <=> S-(Hercyn-2-yl)-L-cysteine S-oxide + L-Glutamate (R11021, EC 3.5.1.118). Catalysed by gamma-glutamyl hercynylcysteine S-oxide hydrolase: BKN51_11245.
Step 5: S-(Hercyn-2-yl)-L-cysteine S-oxide => Ergothioneine. Reaction R11023. No gene is listed for this step.

Further reactions:
- Imidazole-4-acetaldehyde => Imidazole-4-acetate. Imidazole-4-acetaldehyde + NAD+ + H2O <=> Imidazole-4-acetate + NADH + H+ (R04065, EC 1.2.1.3). Catalysed by aldehyde dehydrogenase (NAD+): BKN51_13610, BKN51_38530, BKN51_13170.

Modules complete in this genome:
- Histidine biosynthesis, PRPP => histidine (M00026)
